Lactobacillus paracasei subsp. tolerans Lpl14 (Tjmoutinho/Lactobacillus): Anthocyanin biosynthesis
Organism: Lacticaseibacillus paracasei subsp. tolerans Lpl14
6 reactions and 1 gene.
The model file names no subsystems; reactions are grouped by the subsystem or pathway that their identifiers have in BiGG, VMH, KEGG or MetaCyc, so a group may be only a fragment of its pathway.

1. hydroxycinnamoyl-CoA:anthocyanidin 3,5-diglucoside 5-O-glucoside-6'''-O-hydroxycinnamoyltransferase, EC 2.3.1.153
   4-Coumaroyl-CoA + Pelargonin <-> CoA + Pelargonidin 3-O-beta-D-glucoside 5-O-(6-coumaroyl-beta-D-glucoside)  (cytosol)
   Genes: 1256229_._3_._peg_._305

2. hydroxycinnamoyl-CoA:anthocyanidin 3,5-diglucoside 5-O-glucoside-6'''-O-hydroxycinnamoyltransferase, EC 2.3.1.153
   Caffeoyl-CoA + Cyanin <-> CoA + Cyanidin 3-glucoside 5-caffeoylglucoside  (cytosol)
   Genes: 1256229_._3_._peg_._305

3. hydroxycinnamoyl-CoA:anthocyanidin 3,5-diglucoside 5-O-glucoside-6'''-O-hydroxycinnamoyltransferase, EC 2.3.1.153
   Caffeoyl-CoA + Delphin <-> CoA + Delphinidin 3-glucoside 5-caffoyl-glucoside  (cytosol)
   Genes: 1256229_._3_._peg_._305

4. hydroxycinnamoyl-CoA:anthocyanidin 3,5-diglucoside 5-O-glucoside-6'''-O-hydroxycinnamoyltransferase, EC 2.3.1.153
   4-Coumaroyl-CoA + Delphin <-> CoA + Delphinidin 3-O-beta-D-glucoside 5-O-(6-coumaroyl-beta-D-glucoside)  (cytosol)
   Genes: 1256229_._3_._peg_._305

5. hydroxycinnamoyl-CoA:anthocyanidin 3,5-diglucoside 5-O-glucoside-6'''-O-hydroxycinnamoyltransferase, EC 2.3.1.153
   Caffeoyl-CoA + Pelargonin <-> CoA + Pelargonidin 3-glucoside 5-caffeoylglucoside  (cytosol)
   Genes: 1256229_._3_._peg_._305

6. hydroxycinnamoyl-CoA:anthocyanidin 3,5-diglucoside 5-O-glucoside-6'''-O-hydroxycinnamoyltransferase, EC 2.3.1.153
   4-Coumaroyl-CoA + Cyanin <-> CoA + Cyanidin 3-O-beta-D-glucoside 5-O-(6-coumaroyl-beta-D-glucoside)  (cytosol)
   Genes: 1256229_._3_._peg_._305